# Biosynthesis of secondary metabolites - Neptunomonas phycophila Scap09
KEGG pathway nphy01110
Organism: Neptunomonas phycophila Scap09 (Prokaryotes > Bacteria > other Gammaproteobacteria > Oceanospirillales)
Projected from a reference pathway through KEGG orthologs, so not all of it need apply to this organism.
Only part of this genome's gene assignments is listed here.
Class: Pathway map

Reactions:
Glycine <=> Ammonia. Glycine + Tetrahydrofolate + NAD+ <=> 5,10-Methylenetetrahydrofolate + Ammonia + CO2 + NADH + H+ (R01221, EC 1.4.1.27). Catalysed by glycine cleavage system T protein (aminomethyltransferase): gcvT (FLM49_17350).
GTP <=> 2,5-Diamino-6-(5-phospho-D-ribosylamino)pyrimidin-4(3H)-one. GTP + 4 H2O <=> Formate + 2,5-Diamino-6-(5-phospho-D-ribosylamino)pyrimidin-4(3H)-one + 2 Orthophosphate (R00425, EC 3.5.4.25). Catalysed by 3,4-dihydroxy 2-butanone 4-phosphate synthase / GTP cyclohydrolase II: ribB (FLM49_02330).
D-Ribulose 5-phosphate <=> L-3,4-Dihydroxybutan-2-one 4-phosphate. D-Ribulose 5-phosphate <=> L-3,4-Dihydroxybutan-2-one 4-phosphate + Formate (R07281, EC 4.1.99.12). Catalysed by 3,4-dihydroxy 2-butanone 4-phosphate synthase / GTP cyclohydrolase II: ribB.
(2S,4S)-4-Hydroxy-2,3,4,5-tetrahydrodipicolinate <=> 2,3,4,5-Tetrahydrodipicolinate. 2,3,4,5-Tetrahydrodipicolinate + NAD+ + H2O <=> (2S,4S)-4-Hydroxy-2,3,4,5-tetrahydrodipicolinate + NADH + H+ (R04198, EC 1.17.1.8). Catalysed by 4-hydroxy-tetrahydrodipicolinate reductase: dapB (FLM49_01305).
(2S,4S)-4-Hydroxy-2,3,4,5-tetrahydrodipicolinate <=> 2,3,4,5-Tetrahydrodipicolinate. 2,3,4,5-Tetrahydrodipicolinate + NADP+ + H2O <=> (2S,4S)-4-Hydroxy-2,3,4,5-tetrahydrodipicolinate + NADPH + H+ (R04199, EC 1.17.1.8). Catalysed by 4-hydroxy-tetrahydrodipicolinate reductase: dapB.
2-Dehydro-3-deoxy-D-arabino-heptonate 7-phosphate <=> 3-Dehydroquinate. 2-Dehydro-3-deoxy-D-arabino-heptonate 7-phosphate <=> 3-Dehydroquinate + Orthophosphate (R03083, EC 4.2.3.4). Catalysed by 3-dehydroquinate synthase: aroB (FLM49_02240).
Acetate <=> Acetyl-CoA. ATP + Acetate + CoA <=> AMP + Diphosphate + Acetyl-CoA (R00235, EC 6.2.1.1). Catalysed by acetyl-CoA synthetase: acs (FLM49_03290).
Pyruvate <=> Phosphoenolpyruvate. ATP + Pyruvate <=> ADP + Phosphoenolpyruvate (R00200, EC 2.7.1.40). Catalysed by pyruvate kinase: pyk (FLM49_10380), pyk (FLM49_16415).
N-Acetyl-L-glutamate <=> N-Acetyl-L-glutamate 5-phosphate. ATP + N-Acetyl-L-glutamate <=> ADP + N-Acetyl-L-glutamate 5-phosphate (R02649, EC 2.7.2.8). Catalysed by acetylglutamate kinase: argB (FLM49_01055).
L-Serine <=> Pyruvate. L-Serine <=> Pyruvate + Ammonia (R00220, EC 4.3.1.19). Catalysed by threonine dehydratase: ilvA (FLM49_16375).
L-Proline <=> (S)-1-Pyrroline-5-carboxylate. L-Proline + Quinone <=> (S)-1-Pyrroline-5-carboxylate + Hydroquinone (R01253, EC 1.5.5.2). Catalysed by RHH-type transcriptional regulator, proline utilization regulon repressor / proline dehydrogenase / delta 1-pyrroline-5-carboxylate dehydrogenase: putA (FLM49_02270).
Succinate <=> Succinyl-CoA. ATP + Succinate + CoA <=> ADP + Orthophosphate + Succinyl-CoA (R00405, EC 6.2.1.5). Catalysed by succinyl-CoA synthetase alpha subunit: sucD (FLM49_07640); succinyl-CoA synthetase beta subunit: sucC (FLM49_07635).
L-Threonine <=> 2-Oxobutanoate. L-Threonine <=> 2-Oxobutanoate + Ammonia (R00996, EC 4.3.1.19). Catalysed by threonine dehydratase: ilvA.
Sulfate <=> Adenylyl sulfate. ATP + Sulfate <=> Diphosphate + Adenylyl sulfate (R00529, EC 2.7.7.4). Catalysed by sulfate adenylyltransferase subunit 2: cysD (FLM49_05240).
N-Acetylornithine <=> L-Ornithine. N-Acetylornithine + H2O <=> Acetate + L-Ornithine (R00669, EC 3.5.1.16). Catalysed by acetylornithine deacetylase: argE (FLM49_01780).
5'-Phosphoribosyl-N-formylglycinamide <=> 2-(Formamido)-N1-(5'-phosphoribosyl)acetamidine. ATP + 5'-Phosphoribosyl-N-formylglycinamide + L-Glutamine + H2O <=> ADP + Orthophosphate + 2-(Formamido)-N1-(5'-phosphoribosyl)acetamidine + L-Glutamate (R04463, EC 6.3.5.3). Catalysed by phosphoribosylformylglycinamidine synthase: purL (FLM49_04375).
2-(Formamido)-N1-(5'-phosphoribosyl)acetamidine <=> Aminoimidazole ribotide. ATP + 2-(Formamido)-N1-(5'-phosphoribosyl)acetamidine <=> ADP + Orthophosphate + Aminoimidazole ribotide (R04208, EC 6.3.3.1). Catalysed by phosphoribosylformylglycinamidine cyclo-ligase: purM (FLM49_07990).
